One subsystem of Path2Models BMID000000140288, a genome-scale metabolic model of Mesorhizobium sp. (strain BNC1): 22 reactions and 37 genes.
The model assigns no subsystems; reactions are grouped by the KEGG pathway of their KEGG reaction, so a group may be only a fragment of its pathway. Arrows are two-way because the pipeline did not curate directions.

1. L-aspartate:NADP+ oxidoreductase (deaminating), EC 1.4.1.21
   H(+) + H(+) + Iminoaspartate + NADPH ⇌ L-aspartate(1-) + NADP(+)  (intracellular)
   Genes: Meso_0824 or Meso_2556
   KEGG R07407

2. L-aspartate:NAD+ oxidoreductase (deaminating), EC 1.4.1.21
   H(+) + H(+) + NADH(2-) + Iminoaspartate ⇌ L-aspartate(1-) + NAD(+)  (intracellular)
   Genes: Meso_0824 or Meso_2556
   KEGG R07410

3. L-aspartate:oxygen oxidoreductase, EC 1.4.3.16
   H(+) + hydrogen peroxide + Iminoaspartate ⇌ dioxygen + L-aspartate(1-)  (intracellular)
   Genes: Meso_2556 or Meso_0824 or MetaCyc_GI09_2600_MONOMER
   KEGG R00481

4. Deamido-NAD+:L-glutamine amido-ligase (AMP-forming), EC 6.3.1.5, 6.3.5.1
   H2O + ATP + deamido-NAD(2-) + L-glutamine zwitterion ⇌ H(+) + diphosphate(3-) + AMP + NAD(+) + L-glutamate  (intracellular)
   Genes: Meso_4206 or Meso_1463 or Meso_2881 or MetaCyc_GI09_1487_MONOMER
   KEGG R00257

5. deamido-NAD+:ammonia ligase (AMP-forming), EC 6.3.1.5, 6.3.5.1
   H(+) + diphosphate(3-) + AMP + NAD(+) ⇌ NH4(+) + ATP + deamido-NAD(2-)  (intracellular)
   Genes: Meso_1463 or Meso_2881 or Meso_4206 or MetaCyc_GI09_1487_MONOMER or MetaCyc_GI09_2929_MONOMER or MetaCyc_GI09_4275_MONOMER
   KEGG R00189

6. Deamino-NAD+ nucleotidohydrolase, EC 3.6.1.22, 3.6.1.9
   H2O + deamido-NAD(2-) ⇌ 2 H(+) + AMP + nicotinate beta-D-ribonucleotide  (intracellular)
   Genes: Meso_3316
   KEGG R03004

7. Nicotinate-nucleotide:pyrophosphate phosphoribosyltransferase (carboxylating), EC 2.4.2.19
   2 H(+) + 5-phosphoribosyl diphosphate + quinolinate(2-) ⇌ diphosphate(3-) + CO(2) + nicotinate beta-D-ribonucleotide  (intracellular)
   Genes: Meso_2555 or MetaCyc_GI09_2599_MONOMER
   KEGG R03348

8. Nicotinate D-ribonucleotide phosphohydrolase, EC 3.1.3.5
   nicotinate beta-D-ribonucleotide + H2O ⇌ beta-D-ribosylnicotinate + phosphate  (intracellular)
   Genes: Meso_1802 or Meso_2725
   KEGG R03346

9. Nicotinate D-ribonucleoside:orthophosphate ribosyltransferase, EC 2.4.2.1
   H(+) + nicotinate + alpha-D-ribose 1-phosphate(2-) ⇌ beta-D-ribosylnicotinate + phosphate  (intracellular)
   Genes: Meso_0150 or Meso_3656
   KEGG R02295

10. ATP:nicotinamide-nucleotide adenylyltransferase, EC 2.7.7.1, 2.7.7.18
   H(+) + nicotinate beta-D-ribonucleotide + ATP ⇌ diphosphate(3-) + deamido-NAD(2-)  (intracellular)
   Genes: Meso_3455 or MetaCyc_GI09_3515_MONOMER
   KEGG R03005

11. Nicotinate D-ribonucleotide:diphosphate phosphoribosyltransferase, EC 2.4.2.11
   H(+) + nicotinate + 5-phosphoribosyl diphosphate ⇌ diphosphate(3-) + nicotinate beta-D-ribonucleotide  (intracellular)
   Genes: Meso_1739 or MetaCyc_GI09_1766_MONOMER
   KEGG R01724

12. ATP:nicotinamide-nucleotide adenylyltransferase, EC 2.7.7.1, 2.7.7.18
   H(+) + ATP + beta-nicotinamide D-ribonucleotide ⇌ diphosphate(3-) + NAD(+)  (intracellular)
   Genes: Meso_3455
   KEGG R00137

13. NAD+ phosphohydrolase, EC 3.6.1.22, 3.6.1.9, 6.5.1.2
   H2O + NAD(+) ⇌ 2 H(+) + AMP + beta-nicotinamide D-ribonucleotide  (intracellular)
   Genes: Meso_3316 or MetaCyc_GI09_2772_MONOMER
   KEGG R00103

14. Nicotinamide ribonucleotide phosphohydrolase, EC 3.1.3.5
   H2O + beta-nicotinamide D-ribonucleotide ⇌ beta-nicotinamide D-riboside + phosphate  (intracellular)
   Genes: Meso_1802 or Meso_2725 or MetaCyc_GI09_1832_MONOMER
   KEGG R02323

15. N-Ribosylnicotinamide:orthophosphate ribosyltransferase, EC 2.4.2.1
   H(+) + nicotinamide + alpha-D-ribose 1-phosphate(2-) ⇌ beta-nicotinamide D-riboside + phosphate  (intracellular)
   Genes: Meso_0150 or Meso_3656
   KEGG R02294

16. ATP:NAD+ 2'-phosphotransferase, EC 2.7.1.23
   H(+) + NADP(+) + ADP ⇌ ATP + NAD(+)  (intracellular)
   Genes: Meso_1772 or Meso_2804 or Meso_2805 or Meso_2806 or MetaCyc_GI09_1801_MONOMER
   KEGG R00104

17. NADPH:NAD+ oxidoreductase, EC 1.6.1.1, 1.6.1.2
   NADPH + NAD(+) ⇌ NADH(2-) + NADP(+)  (intracellular)
   Genes: Meso_2804 or Meso_2805 or Meso_2806 or Meso_1772 or MetaCyc_GI09_2852_MONOMER or MetaCyc_GI09_2853_MONOMER
   KEGG R00112

18. NADP+ 2'-phosphohydrolase, EC 3.1.3.-
   H2O + NADP(+) ⇌ NAD(+) + phosphate  (intracellular)
   KEGG R00118

19. Nicotinamide amidohydrolase, EC 3.5.1.19
   H2O + nicotinamide ⇌ NH4(+) + nicotinate  (intracellular)
   Genes: Meso_3207 or MetaCyc_GI09_348_MONOMER or MetaCyc_GI09_2334_MONOMER or MetaCyc_GI09_2417_MONOMER
   KEGG R01268

20. glycerone phosphate:iminosuccinate alkyltransferase (cyclizing), EC 2.5.1.72
   Iminoaspartate + glycerone phosphate ⇌ 2 H2O + quinolinate(2-) + phosphate  (intracellular)
   Genes: Meso_2557 or MetaCyc_GI09_2601_MONOMER
   KEGG R04292

21. Methylitaconate delta2-delta3-isomerase, EC 5.3.3.6
   dimethylmaleate(2-) ⇌ 2-methylene-3-methylsuccinate(2-)  (intracellular)
   Genes: MetaCyc_GI09_1062_MONOMER
   KEGG R03070

22. 2,3-Dimethylmalate pyruvate-lyase, EC 4.1.3.32
   pyruvate + propionate ⇌ (2R,3S)-2,3-dimethylmalate  (intracellular)
   Genes: MetaCyc_GI09_2551_MONOMER
   KEGG R01355

Genes: Meso_0824, Meso_2556, Meso_3316, MetaCyc_GI09_2600_MONOMER, Meso_2557, MetaCyc_GI09_2601_MONOMER, Meso_2555, MetaCyc_GI09_2599_MONOMER, Meso_1802, Meso_2725, Meso_0150, Meso_3656, Meso_3455, MetaCyc_GI09_3515_MONOMER, Meso_4206, Meso_1463, Meso_2881, MetaCyc_GI09_1487_MONOMER, MetaCyc_GI09_2929_MONOMER, MetaCyc_GI09_4275_MONOMER, Meso_1739, MetaCyc_GI09_1766_MONOMER, Meso_3207, MetaCyc_GI09_348_MONOMER, MetaCyc_GI09_2334_MONOMER, MetaCyc_GI09_2417_MONOMER, MetaCyc_GI09_2772_MONOMER, MetaCyc_GI09_1832_MONOMER, Meso_1772, Meso_2804, Meso_2805, Meso_2806, MetaCyc_GI09_1801_MONOMER, MetaCyc_GI09_2852_MONOMER, MetaCyc_GI09_2853_MONOMER, MetaCyc_GI09_1062_MONOMER, MetaCyc_GI09_2551_MONOMER

Subsystem: Nicotinate and nicotinamide metabolism